AGORA2 Streptococcus agalactiae GB00865: Phenylalanine metabolism
Organism: Streptococcus agalactiae GB00865
11 reactions and 15 genes.

reaction | equation | compartment | EC | gene rule | PMID
3-deoxy-D-arabino-heptulosonate 7-phosphate synthetase | D-Erythrose 4-phosphate + H2O + Phosphoenolpyruvate -> 2-Dehydro-3-deoxy-D-arabino-heptonate 7-phosphate + phosphate | cytosol | 4.1.2.15 | unknown gene and SAG0341_RS116035 and unknown gene | -
3-dehydroquinate synthase | 2-Dehydro-3-deoxy-D-arabino-heptonate 7-phosphate -> 3-Dehydroquinate + phosphate | cytosol | 4.2.3.4 | WP_001195725.1 or SAG0341_RS121480 | -
3-dehydroquinate dehydratase, irreversible | 3-Dehydroquinate -> 3-Dehydroshikimate + H2O | cytosol | 4.2.1.10 | SAG0341_RS121475 | -
shikimate dehydrogenase | 3-Dehydroshikimate + H+ + NADPH <-> NADP+ + Shikimate | cytosol | 1.1.1.25 | SAG0341_RS116065 or WP_001086864.1 | -
shikimate kinase | ATP + Shikimate -> ADP + H+ + Shikimate 5-phosphate | cytosol | 2.7.1.71 | SAG0341_RS113365 or QOR44_RS03075 [WP_001127193.1] | -
3-phosphoshikimate 1-carboxyvinyltransferase | Phosphoenolpyruvate + Shikimate 5-phosphate <-> 5-O-(1-Carboxyvinyl)-3-phosphoshikimate + phosphate | cytosol | 2.5.1.19 | SAG0341_RS113370 | -
chorismate synthase | 5-O-(1-Carboxyvinyl)-3-phosphoshikimate -> chorismate + phosphate | cytosol | 4.2.3.5 | WP_001269904.1 or SAG0341_RS121485 | -
chorismate mutase | chorismate -> Prephenate | cytosol | 5.4.99.5 | QOR44_RS02945 [WP_000418127.1] | -
L-arogenate:2-oxoglutarate aminotransferase | L-Arogenate + Oxaloacetate <-> L-aspartate + Prephenate | cytosol | 2.6.1.57 | SAG0341_RS113460 | -
Phenylalanine Transaminase | 2-Oxoglutarate + L-phenylalanine <-> L-glutamate + keto-phenylpyruvate | cytosol | 2.6.1.1, 2.6.1.42, 2.6.1.5, 2.6.1.57, 2.6.1.58, 2.6.1.9 | SAG0341_RS113460 | -
L-Phenylalanine Carboxy-Lyase | H+ + L-phenylalanine -> CO2 + 2-phenylethanamine | cytosol | 4.1.1.28, 4.1.1.53 | WP_000019267.1 or SAG0341_RS114045 | -